One subsystem of Path2Models BMID000000142077, a genome-scale metabolic model of Clostridium saccharoperbutylacetonicum N1-4(HMT): 1 reaction and 6 genes.
The model assigns no subsystems; reactions are grouped by the KEGG pathway of their KEGG reaction, so a group may be only a fragment of its pathway. Arrows are two-way because the pipeline did not curate directions.

1. R08034, EC 1.12.7.2, 1.12.99.6, 1.2.7.1, 1.2.7.4, 1.2.99.2, 2.1.1.245
   2,4-Diamino-6-nitrotoluene <=> 2,4-Diamino-6-hydroxylaminotoluene  (intracellular)
   Genes: Cspa_c16740 or Cspa_c21120 or Cspa_c30140 or Cspa_c57670 or Cspa_c40780 or Cspa_c40790

Subsystem: Nitrotoluene degradation